A KEGG organism pathway
Organism: Yersinia enterocolitica 2516-87 (Prokaryotes > Bacteria > Enterobacteria > Yersinia)
Derived from the reference map by orthology, which does not show that the pathway is active here.

[Reaction sequence 1]
(1) D-Fructose 6-phosphate => D-Glucosamine 6-phosphate. L-Glutamine + D-Fructose 6-phosphate <=> L-Glutamate + D-Glucosamine 6-phosphate (R00768, EC 2.6.1.16). Catalysed by glutamine---fructose-6-phosphate transaminase (isomerizing): glmS (CH48_1662).
(2) D-Glucosamine 6-phosphate => alpha-D-Glucosamine 1-phosphate. alpha-D-Glucosamine 1-phosphate <=> D-Glucosamine 6-phosphate (R02060, EC 5.4.2.10). Catalysed by phosphoglucosamine mutase: glmM (CH48_1160).
(3) alpha-D-Glucosamine 1-phosphate => N-Acetyl-alpha-D-glucosamine 1-phosphate. Acetyl-CoA + alpha-D-Glucosamine 1-phosphate <=> CoA + N-Acetyl-alpha-D-glucosamine 1-phosphate (R05332, EC 2.3.1.157). Catalysed by bifunctional UDP-N-acetylglucosamine pyrophosphorylase / glucosamine-1-phosphate N-acetyltransferase: glmU (CH48_1663).
(4) N-Acetyl-alpha-D-glucosamine 1-phosphate => UDP-N-acetyl-alpha-D-glucosamine. UTP + N-Acetyl-alpha-D-glucosamine 1-phosphate <=> Diphosphate + UDP-N-acetyl-alpha-D-glucosamine (R00416, EC 2.7.7.23). Catalysed by bifunctional UDP-N-acetylglucosamine pyrophosphorylase / glucosamine-1-phosphate N-acetyltransferase: glmU.
(5) UDP-N-acetyl-alpha-D-glucosamine => UDP-N-acetyl-3-(1-carboxyvinyl)-D-glucosamine. Phosphoenolpyruvate + UDP-N-acetyl-alpha-D-glucosamine <=> UDP-N-acetyl-3-(1-carboxyvinyl)-D-glucosamine + Orthophosphate (R00660, EC 2.5.1.7). Catalysed by UDP-N-acetylglucosamine 1-carboxyvinyltransferase: murA (CH48_2168).
(6) UDP-N-acetyl-3-(1-carboxyvinyl)-D-glucosamine => UDP-N-acetylmuramate. UDP-N-acetylmuramate + NAD+ <=> UDP-N-acetyl-3-(1-carboxyvinyl)-D-glucosamine + NADH + H+ (R03191, EC 1.3.1.98). Catalysed by UDP-N-acetylmuramate dehydrogenase: murB (CH48_1979). Alternatively: UDP-N-acetylmuramate + NADP+ <=> UDP-N-acetyl-3-(1-carboxyvinyl)-D-glucosamine + NADPH + H+ (R03192, EC 1.3.1.98). Catalysed by UDP-N-acetylmuramate dehydrogenase: murB.

[Reaction sequence 2]
(1) Sedoheptulose 7-phosphate <=> D-glycero-beta-D-manno-Heptose 7-phosphate (R05645, EC 5.3.1.28). Catalysed by D-sedoheptulose 7-phosphate isomerase: gmhA (CH48_2614).
(2) D-glycero-beta-D-manno-Heptose 7-phosphate => D-glycero-beta-D-manno-Heptose 1,7-bisphosphate. ATP + D-glycero-beta-D-manno-Heptose 7-phosphate <=> ADP + D-glycero-beta-D-manno-Heptose 1,7-bisphosphate (R05646, EC 2.7.1.167). Catalysed by D-beta-D-heptose 7-phosphate kinase / D-beta-D-heptose 1-phosphate adenosyltransferase: rfaE1 (CH48_2247).
(3) D-glycero-beta-D-manno-Heptose 1,7-bisphosphate => D-glycero-beta-D-manno-Heptose 1-phosphate. D-glycero-beta-D-manno-Heptose 1,7-bisphosphate + H2O <=> D-glycero-beta-D-manno-Heptose 1-phosphate + Orthophosphate (R05647, EC 3.1.3.82). Catalysed by D-glycero-D-manno-heptose 1,7-bisphosphate phosphatase: gmhB (CH48_702).
(4) D-glycero-beta-D-manno-Heptose 1-phosphate => ADP-D-glycero-beta-D-manno-heptose. ATP + D-glycero-beta-D-manno-Heptose 1-phosphate <=> Diphosphate + ADP-D-glycero-beta-D-manno-heptose (R05644, EC 2.7.7.70). Catalysed by D-beta-D-heptose 7-phosphate kinase / D-beta-D-heptose 1-phosphate adenosyltransferase: rfaE1.
(5) ADP-D-glycero-beta-D-manno-heptose <=> ADP-L-glycero-beta-D-manno-heptose (R05176, EC 5.1.3.20). Catalysed by ADP-L-glycero-D-manno-heptose 6-epimerase: rfaD (CH48_1753).

[Reaction sequence 3]
(1) D-Fructose 6-phosphate <=> D-Mannose 6-phosphate. D-Mannose 6-phosphate <=> D-Fructose 6-phosphate (R00772, EC 5.3.1.8). Catalysed by mannose-6-phosphate isomerase: manA (CH48_1564), manA (CH48_3834).
(2) D-Mannose 6-phosphate <=> D-Mannose 1-phosphate (R01818, EC 5.4.2.8). Catalysed by phosphomannomutase: CH48_3095.
(3) D-Mannose 1-phosphate => GDP-mannose. GTP + D-Mannose 1-phosphate <=> Diphosphate + GDP-mannose (R00885, EC 2.7.7.13). Catalysed by mannose-1-phosphate guanylyltransferase: CH48_3094.
(4) GDP-mannose => GDP-4-dehydro-6-deoxy-D-mannose. GDP-mannose <=> GDP-4-dehydro-6-deoxy-D-mannose + H2O (R00888, EC 4.2.1.47). Catalysed by GDPmannose 4,6-dehydratase: gmd (CH48_3098).
(5) GDP-4-dehydro-6-deoxy-D-mannose => GDP-4-amino-4,6-dideoxy-alpha-D-mannose. GDP-4-amino-4,6-dideoxy-alpha-D-mannose + 2-Oxoglutarate <=> GDP-4-dehydro-6-deoxy-D-mannose + L-Glutamate (R10460, EC 2.6.1.102). Catalysed by perosamine synthetase: CH48_3099.

[Reaction sequence 4]
(1) D-Ribulose 5-phosphate => D-Arabinose 5-phosphate. D-Arabinose 5-phosphate <=> D-Ribulose 5-phosphate (R01530, EC 5.3.1.13). Catalysed by arabinose-5-phosphate isomerase: CH48_2160.
(2) D-Arabinose 5-phosphate => 3-Deoxy-D-manno-octulosonate 8-phosphate. 3-Deoxy-D-manno-octulosonate 8-phosphate + Orthophosphate <=> Phosphoenolpyruvate + D-Arabinose 5-phosphate + H2O (R03254, EC 2.5.1.55). Catalysed by 2-dehydro-3-deoxyphosphooctonate aldolase (KDO 8-P synthase): kdsA (CH48_3455).
(3) 3-Deoxy-D-manno-octulosonate 8-phosphate => 3-Deoxy-D-manno-octulosonate. 3-Deoxy-D-manno-octulosonate 8-phosphate + H2O <=> 3-Deoxy-D-manno-octulosonate + Orthophosphate (R03350, EC 3.1.3.45). Catalysed by 3-deoxy-D-manno-octulosonate 8-phosphate phosphatase (KDO 8-P phosphatase): kdsC (CH48_2159).
(4) 3-Deoxy-D-manno-octulosonate => CMP-3-deoxy-D-manno-octulosonate. CTP + 3-Deoxy-D-manno-octulosonate <=> Diphosphate + CMP-3-deoxy-D-manno-octulosonate (R03351, EC 2.7.7.38). Catalysed by 3-deoxy-manno-octulosonate cytidylyltransferase (CMP-KDO synthetase): kdsB (CH48_103).

[Reaction sequence 5]
(1) UDP-glucose => UDP-glucuronate. UDP-glucose + H2O + 2 NAD+ <=> UDP-glucuronate + 2 NADH + 2 H+ (R00286, EC 1.1.1.22). Catalysed by UDPglucose 6-dehydrogenase: CH48_3934.
(2) UDP-glucuronate => UDP-L-Ara4O. UDP-glucuronate + NAD+ <=> UDP-L-Ara4O + CO2 + NADH + H+ (R07658, EC 1.1.1.305). Catalysed by UDP-4-amino-4-deoxy-L-arabinose formyltransferase / UDP-glucuronic acid dehydrogenase (UDP-4-keto-hexauronic acid decarboxylating): CH48_3631.
(3) UDP-L-Ara4O => UDP-L-Ara4N. UDP-L-Ara4O + L-Glutamate <=> UDP-L-Ara4N + 2-Oxoglutarate (R07659, EC 2.6.1.87). Catalysed by UDP-4-amino-4-deoxy-L-arabinose-oxoglutarate aminotransferase: CH48_3629.
(4) UDP-L-Ara4N => UDP-L-Ara4FN. 10-Formyltetrahydrofolate + UDP-L-Ara4N <=> Tetrahydrofolate + UDP-L-Ara4FN (R07660, EC 2.1.2.13). Catalysed by UDP-4-amino-4-deoxy-L-arabinose formyltransferase / UDP-glucuronic acid dehydrogenase (UDP-4-keto-hexauronic acid decarboxylating): CH48_3631.
(5) UDP-L-Ara4FN => Undecaprenyl phosphate alpha-L-Ara4FN. UDP-L-Ara4FN + di-trans,poly-cis-Undecaprenyl phosphate <=> Undecaprenyl phosphate alpha-L-Ara4FN + UDP (R07661, EC 2.4.2.53). Catalysed by undecaprenyl-phosphate 4-deoxy-4-formamido-L-arabinose transferase: CH48_3630.
(6) Undecaprenyl phosphate alpha-L-Ara4FN => Undecaprenyl phosphate alpha-L-Ara4N. Undecaprenyl phosphate alpha-L-Ara4FN + H2O <=> Undecaprenyl phosphate alpha-L-Ara4N + Formate (R07662, EC 3.5.1.-). Catalysed by undecaprenyl phosphate-alpha-L-ara4FN deformylase: CH48_3632.

[Reaction sequence 6]
(1) D-Glucose 1-phosphate => dTDP-glucose. dTTP + D-Glucose 1-phosphate <=> Diphosphate + dTDP-glucose (R02328, EC 2.7.7.24). Catalysed by glucose-1-phosphate thymidylyltransferase: rfbA (CH48_1867).
(2) dTDP-glucose => dTDP-4-oxo-6-deoxy-D-glucose. dTDP-glucose <=> dTDP-4-oxo-6-deoxy-D-glucose + H2O (R06513, EC 4.2.1.46). Catalysed by dTDP-glucose 4,6-dehydratase: rfbB (CH48_1866).
(3) dTDP-4-oxo-6-deoxy-D-glucose => dTDP-4-amino-4,6-dideoxy-D-galactose. dTDP-4-amino-4,6-dideoxy-D-galactose + 2-Oxoglutarate <=> dTDP-4-oxo-6-deoxy-D-glucose + L-Glutamate (R04438, EC 2.6.1.59). Catalysed by dTDP-4-amino-4,6-dideoxygalactose transaminase: wecE (CH48_1869).
(4) dTDP-4-amino-4,6-dideoxy-D-galactose => dTDP-4-acetamido-4,6-dideoxy-alpha-D-galactose. Acetyl-CoA + dTDP-4-amino-4,6-dideoxy-D-galactose <=> CoA + dTDP-4-acetamido-4,6-dideoxy-alpha-D-galactose (R10142, EC 2.3.1.210). Catalysed by dTDP-4-amino-4,6-dideoxy-D-galactose acyltransferase: wecD (CH48_1868).

[Reaction sequence 7]
(1) alpha-D-Glucose => alpha-D-Glucose 6-phosphate. ATP + alpha-D-Glucose <=> ADP + alpha-D-Glucose 6-phosphate (R01786, EC 2.7.1.2). Catalysed by glucokinase: glk (CH48_394).
(2) alpha-D-Glucose 6-phosphate => D-Glucose 1-phosphate. D-Glucose 1-phosphate <=> alpha-D-Glucose 6-phosphate (R00959, EC 5.4.2.2). Catalysed by phosphoglucomutase: pgm (CH48_2854).
(3) D-Glucose 1-phosphate => UDP-glucose. UTP + D-Glucose 1-phosphate <=> Diphosphate + UDP-glucose (R00289, EC 2.7.7.9). Catalysed by UTP--glucose-1-phosphate uridylyltransferase: galU (CH48_3096), galU (CH48_3097).

[Reaction sequence 8]
(1) alpha-D-Galactose => alpha-D-Galactose 1-phosphate. ATP + alpha-D-Galactose <=> ADP + alpha-D-Galactose 1-phosphate (R01092, EC 2.7.1.6). Catalysed by galactokinase: galK (CH48_2913).
(2) alpha-D-Galactose 1-phosphate => UDP-alpha-D-galactose. UDP-glucose + alpha-D-Galactose 1-phosphate <=> D-Glucose 1-phosphate + UDP-alpha-D-galactose (R00955, EC 2.7.7.12). Catalysed by UDPglucose--hexose-1-phosphate uridylyltransferase: galT (CH48_2914).

[Reaction sequence 9]
(1) UDP-N-acetyl-alpha-D-glucosamine <=> UDP-N-acetyl-D-mannosamine (R00420, EC 5.1.3.14). Catalysed by UDP-N-acetylglucosamine 2-epimerase (non-hydrolysing): CH48_1864.
(2) UDP-N-acetyl-D-mannosamine => UDP-N-acetyl-D-mannosaminouronate. UDP-N-acetyl-D-mannosamine + 2 NAD+ + H2O <=> UDP-N-acetyl-D-mannosaminouronate + 2 NADH + 2 H+ (R03317, EC 1.1.1.336). Catalysed by UDP-N-acetyl-D-mannosaminuronic acid dehydrogenase: CH48_1865.

[Reaction sequence 10 (genes listed for only part of it)]
(1) Sedoheptulose 7-phosphate <=> D-glycero-alpha-D-manno-Heptose 7-phosphate (R09769, EC 5.3.1.28). Catalysed by D-sedoheptulose 7-phosphate isomerase: gmhA.
(2) D-glycero-alpha-D-manno-Heptose 7-phosphate => D-glycero-alpha-D-manno-Heptose 1,7-bisphosphate. Reaction R09770. No gene is listed for this step.
(3) D-glycero-alpha-D-manno-Heptose 1,7-bisphosphate => D-glycero-alpha-D-manno-Heptose 1-phosphate. D-glycero-alpha-D-manno-Heptose 1,7-bisphosphate + H2O <=> D-glycero-alpha-D-manno-Heptose 1-phosphate + Orthophosphate (R09771, EC 3.1.3.83). Catalysed by D-glycero-D-manno-heptose 1,7-bisphosphate phosphatase: gmhB.
(4) D-glycero-alpha-D-manno-Heptose 1-phosphate => GDP-D-glycero-alpha-D-manno-heptose. Reaction R09772. No gene is listed for this step.

[Further reactions]
UDP-N-acetyl-alpha-D-glucosamine => UDP-2-acetamido-4-dehydro-2,6-dideoxyglucose. UDP-N-acetyl-alpha-D-glucosamine <=> UDP-2-acetamido-4-dehydro-2,6-dideoxyglucose + H2O (R10266, EC 4.2.1.135). Catalysed by UDP-N-acetylglucosamine 4,6-dehydratase: CH48_2756.
1,6-Anhydro-N-acetyl-beta-muramate => N-Acetylmuramic acid 6-phosphate. ATP + 1,6-Anhydro-N-acetyl-beta-muramate + H2O <=> ADP + N-Acetylmuramic acid 6-phosphate (R12755, EC 2.7.1.170). Catalysed by anhydro-N-acetylmuramic acid kinase: CH48_3685.
N-Acetyl-D-glucosamine => N-Acetyl-D-glucosamine 6-phosphate. ATP + N-Acetyl-D-glucosamine <=> ADP + N-Acetyl-D-glucosamine 6-phosphate (R01201, EC 2.7.1.59). Catalysed by N-acetylglucosamine kinase: CH48_4118.
UDP-glucose <=> UDP-alpha-D-galactose (R00291, EC 5.1.3.2). Catalysed by UDP-glucose 4-epimerase: galE (CH48_2758), galE (CH48_2915).
D-Glucose 1-phosphate => ADP-glucose. ATP + D-Glucose 1-phosphate <=> Diphosphate + ADP-glucose (R00948, EC 2.7.7.27). Catalysed by glucose-1-phosphate adenylyltransferase: glgC (CH48_1462).
alpha-D-Glucose 6-phosphate <=> D-Fructose 6-phosphate (R13199, EC 5.3.1.9). Catalysed by glucose-6-phosphate isomerase: pgi (CH48_2031).
D-Fructose => D-Fructose 6-phosphate. ATP + D-Fructose <=> ADP + D-Fructose 6-phosphate (R00760, EC 2.7.1.4). Catalysed by fructokinase: CH48_1045, CH48_1555, CH48_2652.

Name of this pathway: Biosynthesis of nucleotide sugars - Yersinia enterocolitica 2516-87
KEGG pathway yet01250
Class: Pathway map

[Modules complete in this genome]
CMP-KDO biosynthesis, ribulose-5P => CMP-KDO (M00063)
ADP-LDmanHep biosynthesis, sedoheptulose-7P => ADP-LDmanHep (M00064)
UDP-Glc biosynthesis, Glc => UDP-Glc (M00549)
Und-P-alpha-L-Ara4N biosynthesis, UDP-Glc => UDP-L-Ara4FN => Und-P-alpha-L-Ara4N (M00761)
UDP-Gal biosynthesis, Gal => UDP-Gal (M00554)
UDP-GlcNAc biosynthesis, prokaryotes, Fru-6P => UDP-GlcNAc (M00909)
UDP-MurNAc biosynthesis, Fru-6P => UDP-MurNAc (M00995)
GDP-D-Rha4NFormyl biosynthesis, GDP-Man => GDP-D-Rha4N => GDP-D-Rha4NFormyl (M01034)
GDP-D-Rha4N biosynthesis, Fru-6P => GDP-D-Rha4N (M01006)
UDP-ManNAcA biosynthesis, UDP-GlcNAc => UDP-ManNAcA (M01014)
dTDP-D-Fuc4NAc biosynthesis, Glc-1P => dTDP-D-Fuc4NAc (M01025)
GDP-Man biosynthesis, Fru-6P => GDP-Man (M01000)
